Alanine, aspartate and glutamate metabolism in Saccharomyces cerevisiae S288C
Subsystem of The Consensus Genome-Scale Metabolic Model of Yeast (hongzhonglu/digital_cell_course), a genome-scale metabolic model of Saccharomyces cerevisiae S288C. It holds 13 reactions and 15 genes.

1. alanine glyoxylate aminotransferase (r_0156), EC 2.6.1.44
   glyoxylate + L-alanine -> L-glycine + pyruvate  (cytoplasm)
   Genes: AGX1 [YFL030W]

2. L-Alanine:2-oxoglutarate aminotransferase (r_4226), EC 2.6.1.2
   2-oxoglutarate + L-alanine <-> L-glutamate + pyruvate  (cytoplasm)
   Genes: ALT2 [YDR111C]
   Note: added after new annotation (PR #142)

3. aspartate transaminase (r_0216), EC 2.6.1.1
   2-oxoglutarate + L-aspartate <-> L-glutamate + oxaloacetate  (cytoplasm)
   Genes: AAT2 [YLR027C]
   Evidence: PMID 1859361

4. glutamate dehydrogenase (NAD) (r_0470), EC 1.4.1.2
   H2O + L-glutamate + NAD -> 2-oxoglutarate + ammonium + H+ + NADH  (cytoplasm)
   Genes: GDH2 [YDL215C]
   Evidence: PMID 14554197

5. 4-aminobutyrate transaminase (r_0068), EC 2.6.1.19
   2-oxoglutarate + gamma-aminobutyrate -> L-glutamate + succinic semialdehyde  (cytoplasm)
   Genes: UGA1 [YGR019W]
   Evidence: PMID 10590462

6. glutamine synthetase (r_0476), EC 6.3.1.2
   ammonium + ATP + L-glutamate -> ADP + H+ + L-glutamine + phosphate  (cytoplasm)
   Genes: GLN1 [YPR035W]
   Evidence: PMID 9611819

7. asparagine synthase (glutamine-hydrolysing) (r_0211), EC 6.3.5.4
   ATP + H2O + L-aspartate + L-glutamine -> AMP + diphosphate + H+ + L-asparagine + L-glutamate  (cytoplasm)
   Genes: ASN2 [YGR124W] or ASN1 [YPR145W]
   Evidence: PMID 9881155

8. L-asparaginase (r_0679), EC 3.5.1.1
   H2O + L-asparagine -> ammonium + L-aspartate  (cytoplasm)
   Genes: ASP1 [YDR321W]
   Evidence: PMID 8026756

9. glutamate synthase (NADH2) (r_0472), EC 1.4.1.14
   2-oxoglutarate + H+ + L-glutamine + NADH -> 2 L-glutamate + NAD  (cytoplasm)
   Genes: GLT1 [YDL171C]
   Evidence: PMID 9657994

10. glutamine-fructose-6-phosphate transaminase (r_0477), EC 2.6.1.16
   D-fructose 6-phosphate + L-glutamine -> alpha-D-glucosamine 6-phosphate + L-glutamate  (cytoplasm)
   Genes: YMR084W or GFA1 [YKL104C]
   Evidence: PMID 2656689
   Note: alternative MetaNetX ID MNXR124393 (PR #220)

11. succinate-semialdehyde dehydrogenase (NADP) (r_1023), EC 1.2.1.16
   H2O + NADP(+) + succinic semialdehyde -> 2 H+ + NADPH + succinate  (cytoplasm)
   Genes: UGA2 [YBR006W]
   Evidence: PMID 11031268

12. glutamate dehydrogenase (NADP) (r_0471), EC 1.4.1.4
   2-oxoglutarate + ammonium + H+ + NADPH -> H2O + L-glutamate + NADP(+)  (cytoplasm)
   Genes: GDH3 [YAL062W] or GDH1 [YOR375C]

13. aspartate transaminase (r_0218), EC 2.6.1.1
   2-oxoglutarate + L-aspartate <-> L-glutamate + oxaloacetate  (peroxisome)
   Genes: AAT2 [YLR027C]
   Evidence: PMID 9288922

Genes: UGA1, AGX1, ASN2, ASN1, AAT2, GDH2, GDH3, GDH1, GLT1, GLN1, YMR084W, GFA1, ASP1, UGA2, ALT2